One subsystem of GEM-MIT1002_DRAM_SEED_model (C-CoMP-STC/GEM-mit1002), a genome-scale metabolic model of Alteromonas macleodii: 15 reactions and 11 genes.
The model file names no subsystems; reactions are grouped by the subsystem or pathway that their identifiers have in BiGG, VMH, KEGG or MetaCyc, so a group may be only a fragment of its pathway.

- L-2-Amino-6-oxopimelate -> H2O + H+ + tetrahydrodipicolinate in the cytosol_0. rxn03012 (EC 3.5.99.-), encoded by unknown gene.
- NAD + tetrahydrodipicolinate <-> NADH + H+ + Dihydrodipicolinate in the cytosol_0. 2,3,4,5-Tetrahydrodipicolinate:NAD+ oxidoreductase (EC 1.3.1.26), encoded by MIT1002_01465.
- NADP + tetrahydrodipicolinate <-> NADPH + H+ + Dihydrodipicolinate in the cytosol_0. 2,3,4,5-Tetrahydrodipicolinate:NADP+ oxidoreductase (EC 1.3.1.26), encoded by MIT1002_01465.
- H2O + Succinyl-CoA + tetrahydrodipicolinate -> CoA + N-Succinyl-L-2-amino-6-oxopimelate in the cytosol_0. Succinyl CoA 2 3 4 5 tetrahydropyridine 2 6 dicarboxylate N succinyltransferase (EC 2.3.1.117), encoded by MIT1002_01000.
- 2-Oxoglutarate + N-Succinyl-L-2,6-diaminopimelate <-> L-Glutamate + N-Succinyl-L-2-amino-6-oxopimelate in the cytosol_0. N Succinyl L 2 6 diaminoheptanedioate 2 oxoglutarate amino transferase (EC 2.6.1.17), encoded by MIT1002_00437.
- H2O + NADP + tetrahydrodipicolinate <-> NADPH + H+ + (2S,4S)-4-Hydroxy-2,3,4,5-tetrahydrodipicolinate in the cytosol_0. 2,3,4,5-tetrahydrodipicolinate:NADP+ 4-oxidoreductase, encoded by MIT1002_01465.
- Pyruvate + L-Aspartate4-semialdehyde <-> H2O + H+ + (2S,4S)-4-Hydroxy-2,3,4,5-tetrahydrodipicolinate in the cytosol_0. L-aspartate-4-semialdehyde hydro-lyase [adding pyruvate and cyclizing; (2S,4S)-4-hydroxy-2,3,4,5-tetrahydrodipicolinate-forming] (EC 4.3.3.7), encoded by MIT1002_02207.
- H2O + NAD + tetrahydrodipicolinate <-> NADH + H+ + (2S,4S)-4-Hydroxy-2,3,4,5-tetrahydrodipicolinate in the cytosol_0. 2,3,4,5-tetrahydrodipicolinate:NAD+ 4-oxidoreductase (EC 1.17.1.8), encoded by MIT1002_01465.
- H2O + NAD + Saccharopine <-> NADH + 2-Oxoglutarate + L-Lysine + H+ in the cytosol_0. N6 L 1 3 Dicarboxypropyl L lysine NAD plus oxidoreductase L lysine forming (EC 1.5.1.7), encoded by MIT1002_03109.
- H2O + N-Succinyl-L-2,6-diaminopimelate <-> Succinate + LL-2,6-Diaminopimelate in the cytosol_0. N-Succinyl-LL-2,6-diaminoheptanedioate amidohydrolase (EC 3.5.1.18), encoded by MIT1002_02753 or MIT1002_01545.
- LL-2,6-Diaminopimelate <-> meso-2,6-Diaminopimelate in the cytosol_0. LL-2,6-Diaminoheptanedioate 2-epimerase (EC 5.1.1.7), encoded by MIT1002_00159.
- ATP + meso-2,6-Diaminopimelate + UDP-N-acetylmuramoyl-L-alanyl-D-glutamate -> ADP + Phosphate + H+ + UDP-N-acetylmuramoyl-L-alanyl-D-gamma-glutamyl-meso-2-6-diaminopimelate in the cytosol_0. UDP N acetylmuramoyl L alanyl D glutamate L meso 2 6 diaminoheptanedioate gamma ligase ADP forming (EC 6.3.2.13), encoded by MIT1002_03030.
- ATP + Ala-Ala + UDP-N-acetylmuramoyl-L-alanyl-D-gamma-glutamyl-meso-2-6-diaminopimelate -> ADP + Phosphate + H+ + UDP-N-acetylmuramoyl-L-alanyl-D-glutamyl-6-carboxy-L-lysyl-D-alanyl- D-alanine in the cytosol_0. UDP N acetylmuramoyl L alanyl D glutamyl meso 2 6 diaminoheptanedioate D alanyl D alanine ligaseADP forming (EC 6.3.2.10, 6.3.2.15), encoded by MIT1002_03029.
- ATP + Ala-Ala + UDP-N-acetylmuramoyl-L-alanyl-D-gamma-glutamyl-meso-2-6-diaminopimelate <-> ADP + Phosphate + H+ + UDP-N-acetylmuramoyl-L-Ala-D-gamma-Glu-6-carboxy-L-Lys-(D-Ala)2 in the cytosol_0. UDP N acetylmuramoyl L alanyl D glutamyl meso 2 6 diaminoheptanedioate D alanyl D alanine ligaseADP forming, encoded by MIT1002_03029.
- H+ + meso-2,6-Diaminopimelate -> CO2 + L-Lysine in the cytosol_0. meso 2 6 diaminoheptanedioate carboxy lyase L lysine forming (EC 4.1.1.20), encoded by MIT1002_00160.

Subsystem: Lysine biosynthesis